One subsystem of Generic genome-scale metabolic model of Homo sapiens (QuantitativeBiology/ai-hackathon-humangem), a genome-scale metabolic model of Homo sapiens: 48 reactions and 10 genes.

- 12,15,18,21-tetracosatetraenoyl-CoA + 11 CoA + 7 FAD + 11 H2O + 11 NAD+ -> 12 acetyl-CoA + 7 FADH2 + 11 H+ + 11 NADH in the peroxisome. 12,15,18,21-tetracosatetraenoyl-CoA oxidation, no gene assigned.
- (9Z,12Z,15Z,18Z,21Z)-tetracosapentaenoyl-CoA + 11 CoA + 6 FAD + 11 H2O + 11 NAD+ -> 12 acetyl-CoA + 6 FADH2 + 11 H+ + 11 NADH in the peroxisome. (9Z,12Z,15Z,18Z,21Z)-tetracosapentaenoyl-CoA oxidation, no gene assigned.
- (9Z,12Z,15Z,18Z)-tetracosatetraenoyl-CoA + 11 CoA + 11 FAD + 11 H2O + 11 NAD+ -> 12 acetyl-CoA + 11 FADH2 + 3 H+ + 11 NADH in the peroxisome. (9Z,12Z,15Z,18Z)-tetracosatetraenoyl-CoA oxidation, no gene assigned.
- FAD + hexacosanoyl-CoA -> (2E)-hexacosenoyl-CoA + FADH2 in the peroxisome. acyl-CoA oxidase (hexacosanoyl-CoA) (EC 1.3.3.6), encoded by ACOX3 or ACOX1. PMID 7876265, 17458872. MetaNetX MNXR124346.
- (2E)-hexacosenoyl-CoA + H2O -> 3-hydroxyhexacosanoyl-CoA in the peroxisome. enoyl-CoA hydratase ((2E)-hexacosenoyl-CoA) (EC 4.2.1.17), encoded by HADHA and EHHADH and ECI1. PMID 16385454, 8902629, 9089413.
- 3-hydroxyhexacosanoyl-CoA + NAD+ -> 3-oxohexacosanoyl-CoA + H+ + NADH in the peroxisome. 3-hydroxyacyl-CoA dehydrogenase (3-hydroxyhexacosanoyl-CoA) (EC 1.1.1.35, 1.1.1.211), encoded by ACAA1 and EHHADH and HSD17B4. PMID 16385454, 8902629, 9089413.
- 3-oxohexacosanoyl-CoA + CoA -> acetyl-CoA + tetracosanoyl-CoA in the peroxisome. acetyl-CoA C-acyltransferase (3-oxohexacosanoyl-CoA) (EC 2.3.1.16), encoded by ACAA1 and MYO5B. PMID 1679347. Rhea 78639; MetaNetX MNXR95205.
- FAD + tetracosanoyl-CoA -> (2E)-tetracosenoyl-CoA + FADH2 in the peroxisome. acyl-CoA oxidase (tetracosanoyl-CoA) (EC 1.3.3.6), encoded by ACOX3 or ACOX1. Rhea 40320, 40319.
- (2E)-tetracosenoyl-CoA + H2O -> 3-hydroxytetracosanoyl-CoA in the peroxisome. enoyl-CoA hydratase ((2E)-tetracosenoyl-CoA) (EC 4.2.1.17), encoded by HADHA and EHHADH and ECI1 and ECI2. MetaNetX MNXR138742.
- 3-hydroxytetracosanoyl-CoA + NAD+ -> 3-oxotetracosanoyl-CoA + H+ + NADH in the peroxisome. 3-hydroxyacyl-CoA dehydrogenase (3-hydroxytetracosanoyl-CoA) (EC 1.1.1.35, 1.1.1.211), encoded by ACAA1 and EHHADH and HSD17B4. MetaNetX MNXR158613.
- 3-oxotetracosanoyl-CoA + CoA -> acetyl-CoA + docosanoyl-CoA in the peroxisome. acetyl-CoA C-acyltransferase (3-oxotetracosanoyl-CoA) (EC 2.3.1.16), encoded by ACAA1 and MYO5B. Rhea 78567; MetaNetX MNXR158614.
- docosanoyl-CoA + FAD -> (2E)-docosenoyl-CoA + FADH2 in the peroxisome. acyl-CoA oxidase (docosanoyl-CoA) (EC 1.3.3.6), encoded by ACOX3 or ACOX1. MetaNetX MNXR158620.
- (2E)-docosenoyl-CoA + H2O -> 3-hydroxydocosanoyl-CoA in the peroxisome. enoyl-CoA hydratase ((2E)-docosenoyl-CoA) (EC 4.2.1.17), encoded by EHHADH or HSD17B4. MetaNetX MNXR146262.
- 3-hydroxydocosanoyl-CoA + NAD+ -> 3-oxodocosanoyl-CoA + H+ + NADH in the peroxisome. 3-hydroxyacyl-CoA dehydrogenase (3-hydroxydocosanoyl-CoA) (EC 1.1.1.35, 1.1.1.211), encoded by ACAA1 and EHHADH and HSD17B4. MetaNetX MNXR158616.
- 3-oxodocosanoyl-CoA + CoA -> acetyl-CoA + eicosanoyl-CoA in the peroxisome. acetyl-CoA C-acyltransferase (3-oxodocosanoyl-CoA) (EC 2.3.1.16), encoded by ACAA1 and MYO5B. Rhea 78583; MetaNetX MNXR158617.
- eicosanoyl-CoA + FAD -> (2E)-eicosenoyl-CoA + FADH2 in the peroxisome. acyl-CoA oxidase (eicosanoyl-CoA) (EC 1.3.3.6), encoded by ACOX3 or ACOX1. Rhea 40847; MetaNetX MNXR158621.
- (2E)-eicosenoyl-CoA + H2O -> 3-hydroxyeicosanoyl-CoA in the peroxisome. enoyl-CoA hydratase ((2E)-eicosenoyl-CoA) (EC 4.2.1.17), encoded by HADHA and EHHADH and ECI1 and ECI2. MetaNetX MNXR103452.
- 3-hydroxyeicosanoyl-CoA + NAD+ -> 3-oxoeicosanoyl-CoA + H+ + NADH in the peroxisome. 3-hydroxyacyl-CoA dehydrogenase (3-hydroxyeicosanoyl-CoA) (EC 1.1.1.35, 1.1.1.211), encoded by ACAA1 and EHHADH and HSD17B4. MetaNetX MNXR158618.
- 3-oxoeicosanoyl-CoA + CoA -> acetyl-CoA + stearoyl-CoA in the peroxisome. acetyl-CoA C-acyltransferase (3-oxoeicosanoyl-CoA) (EC 2.3.1.16), encoded by ACAA1 and MYO5B. Rhea 78599; MetaNetX MNXR158619.
- FAD + stearoyl-CoA -> (2E)-octadecenoyl-CoA + FADH2 in the peroxisome. acyl-CoA oxidase (stearoyl-CoA) (EC 1.3.3.6), encoded by ACOX3 or ACOX1. Rhea 40843; MetaNetX MNXR152825.
- (2E)-octadecenoyl-CoA + H2O -> 3-hydroxyoctadecanoyl-CoA in the peroxisome. enoyl-CoA hydratase ((2E)-octadecenoyl-CoA) (EC 4.2.1.17), encoded by HADHA and EHHADH and ECI1 and ECI2. Rhea 35349, 35347; KEGG R07760; MetaNetX MNXR198513.
- 3-hydroxyoctadecanoyl-CoA + NAD+ -> 3-oxooctadecanoyl-CoA + H+ + NADH in the peroxisome. 3-hydroxyacyl-CoA dehydrogenase (3-hydroxyoctadecanoyl-CoA) (EC 1.1.1.35, 1.1.1.211), encoded by ACAA1 and EHHADH and HSD17B4. Rhea 35276, 35275; MetaNetX MNXR189478.
- 3-oxooctadecanoyl-CoA + CoA -> acetyl-CoA + palmitoyl-CoA in the peroxisome. acetyl-CoA C-acyltransferase (3-oxooctadecanoyl-CoA) (EC 2.3.1.16), encoded by ACAA1 and MYO5B. Rhea 35279; MetaNetX MNXR190507.
- FAD + palmitoyl-CoA -> (2E)-hexadecenoyl-CoA + FADH2 in the peroxisome. acyl-CoA oxidase (palmitoyl-CoA) (EC 1.3.3.6), encoded by ACOX3 or ACOX1. PMID 17603022, 6240978, 7876265. Rhea 30747; KEGG R01279; MetaNetX MNXR192392.
- (2E)-hexadecenoyl-CoA + H2O -> (S)-3-hydroxyhexadecanoyl-CoA in the peroxisome. (S)-3-Hydroxyhexadecanoyl-CoA hydro-lyase (EC 4.2.1.17), encoded by HADHA and EHHADH and ECI1 and ECI2. PMID 8012501, 8188243. Rhea 31163; KEGG R04738; MetaNetX MNXR192055.
- (S)-3-hydroxyhexadecanoyl-CoA + NAD+ -> 3-oxopalmitoyl-CoA + H+ + NADH in the peroxisome. (S)-3-Hydroxyhexadecanoyl-CoA:NAD+ oxidoreductase (EC 1.1.1.35, 1.1.1.211), encoded by ACAA1 and EHHADH and HSD17B4. PMID 10231530, 10329704, 1550553, 1651711, 7150615, 8188243, 8687463, 9553139. Rhea 31159; KEGG R04737; MetaNetX MNXR192518.
- 3-oxopalmitoyl-CoA + CoA -> acetyl-CoA + myristoyl-CoA in the peroxisome. myristoyl-CoA:acetylCoA C-myristoyltransferase (EC 2.3.1.16), encoded by ACAA1 and MYO5B. PMID 10706581, 1121274, 1679347, 3194209, 6378901, 8241273. Rhea 18161; KEGG R03991; MetaNetX MNXR190505.
- FAD + myristoyl-CoA -> (2E)-tetradecenoyl-CoA + FADH2 in the peroxisome. acyl-CoA oxidase (myristoyl-CoA) (EC 1.3.3.6), encoded by ACOX3 or ACOX1. PMID 17603022, 6240978, 7876265. Rhea 28358; KEGG R03990; MetaNetX MNXR192390.
- (2E)-tetradecenoyl-CoA + H2O -> (S)-3-hydroxytetradecanoyl-CoA in the peroxisome. (S)-3-Hydroxytetradecanoyl-CoA hydro-lyase (EC 4.2.1.17), encoded by HADHA and EHHADH and ECI1 and ECI2. PMID 8012501, 8188243. Rhea 31171; KEGG R04740; MetaNetX MNXR105373.
- (S)-3-hydroxytetradecanoyl-CoA + NAD+ -> 3-oxotetradecanoyl-CoA + H+ + NADH in the peroxisome. (S)-3-Hydroxytetradecanoyl-CoA:NAD+ oxidoreductase (EC 1.1.1.35, 1.1.1.211), encoded by ACAA1 and EHHADH and HSD17B4. PMID 10231530, 10329704, 1550553, 1651711, 7150615, 8188243, 8687463, 9553139. Rhea 31167; KEGG R04739; MetaNetX MNXR188207.
- 3-oxotetradecanoyl-CoA + CoA -> acetyl-CoA + lauroyl-CoA in the peroxisome. Lauroyl-CoA:acetyl-CoA C-acyltransferase (EC 2.3.1.16), encoded by ACAA1 and MYO5B. PMID 1121274, 1679347, 3194209, 6378901, 8241273. Rhea 31091; KEGG R03858; MetaNetX MNXR190503.
- FAD + lauroyl-CoA -> (2E)-dodecenoyl-CoA + FADH2 in the peroxisome. acyl-CoA oxidase (lauroyl-CoA) (EC 1.3.3.6), encoded by ACOX3 or ACOX1. PMID 17603022, 6240978, 7876265. Rhea 31039; KEGG R03857; MetaNetX MNXR192388.
- (2E)-dodecenoyl-CoA + H2O -> (S)-3-hydroxydodecanoyl-CoA in the peroxisome. (S)-3-Hydroxydodecanoyl-CoA hydro-lyase (EC 4.2.1.17), encoded by HADHA and EHHADH and ECI1 and ECI2. PMID 8012501, 8188243. Rhea 31075; KEGG R04170; MetaNetX MNXR153439.
- (S)-3-hydroxydodecanoyl-CoA + NAD+ -> 3-oxododecanoyl-CoA + H+ + NADH in the peroxisome. (S)-3-hydroxydodecanoyl-CoA:NAD+ oxidoreductase (EC 1.1.1.35, 1.1.1.211), encoded by ACAA1 and EHHADH and HSD17B4. PMID 10231530, 10329704, 1550553, 1651711, 7150615, 8188243, 8687463, 9553139. Rhea 31179; KEGG R04741; MetaNetX MNXR188205.
- 3-oxododecanoyl-CoA + CoA -> acetyl-CoA + decanoyl-CoA in the peroxisome. Decanoyl-CoA:acetyl-CoA C-acyltransferase (EC 2.3.1.16), encoded by ACAA1 and MYO5B. PMID 1121274, 1679347, 3194209, 6378901, 8241273. Rhea 31185, 31183; KEGG R04742; MetaNetX MNXR190103.
- decanoyl-CoA + FAD -> (2E)-decenoyl-CoA + FADH2 in the peroxisome. acyl-CoA oxidase (decanoyl-CoA) (EC 1.3.3.6), encoded by ACOX3 or ACOX1. PMID 17603022, 6240978, 7876265. Rhea 40180, 40179; KEGG R04754; MetaNetX MNXR192174.
- (2E)-decenoyl-CoA + H2O -> (S)-hydroxydecanoyl-CoA in the peroxisome. (S)-Hydroxydecanoyl-CoA hydro-lyase (EC 4.2.1.17), encoded by EHHADH or HSD17B4. PMID 8012501, 8188243. Rhea 31191; KEGG R04744; MetaNetX MNXR153436.
- (S)-hydroxydecanoyl-CoA + NAD+ -> 3-oxodecanoyl-CoA + H+ + NADH in the peroxisome. (S)-hydroxydecanoyl-CoA:NAD+ oxidoreductase (EC 1.1.1.35, 1.1.1.211), encoded by ACAA1 and EHHADH and HSD17B4. PMID 10231530, 10329704, 1550553, 1651711, 7150615, 8188243, 8687463, 9553139. Rhea 31187; KEGG R04743; MetaNetX MNXR188203.
- 3-oxodecanoyl-CoA + CoA -> acetyl-CoA + octanoyl-CoA in the peroxisome. Octanoyl-CoA:acetyl-CoA C-acyltransferase (EC 2.3.1.16), encoded by ACAA1 or SCP2. PMID 1121274, 1679347, 3194209, 6378901, 8241273. Rhea 31089, 31087; KEGG R03778; MetaNetX MNXR190501.
- FAD + octanoyl-CoA -> (2E)-octenoyl-CoA + FADH2 in the peroxisome. acyl-CoA oxidase (octanoyl-CoA) (EC 1.3.3.6), encoded by ACOX3 or ACOX1. PMID 13295225, 3597357. Rhea 40176, 40175; KEGG R03777; MetaNetX MNXR152808.
- (2E)-octenoyl-CoA + H2O -> (S)-hydroxyoctanoyl-CoA in the peroxisome. (S)-Hydroxyoctanoyl-CoA hydro-lyase (EC 4.2.1.17), encoded by HADHA and EHHADH and ECI1 and ECI2. PMID 8012501, 8188243, 13295248. Rhea 31199; KEGG R04746; MetaNetX MNXR153432.
- (S)-hydroxyoctanoyl-CoA + NAD+ -> 3-oxooctanoyl-CoA + H+ + NADH in the peroxisome. (S)-hydroxyoctanoyl-CoA:NAD+ oxidoreductase (EC 1.1.1.35, 1.1.1.211), encoded by ACAA1 and EHHADH and HSD17B4. PMID 10231530, 10329704, 1550553, 1651711, 7150615, 8188243, 8687463, 9553139, 8687463. Rhea 31195; KEGG R04745; MetaNetX MNXR145162.
- 3-oxooctanoyl-CoA + CoA -> acetyl-CoA + hexanoyl-CoA in the peroxisome. Hexanoyl-CoA:acetyl-CoA C-acyltransferase (EC 2.3.1.16), encoded by ACAA1 and MYO5B. PMID 1121274, 1679347, 3194209, 6378901, 8241273, 1550553. Rhea 31205, 31203; KEGG R04747; MetaNetX MNXR190498.
- FAD + hexanoyl-CoA -> (2E)-hexenoyl-CoA + FADH2 in the peroxisome. acyl-CoA oxidase (hexanoyl-CoA) (EC 1.3.3.6), encoded by ACOX3 or ACOX1. PMID 13295225, 3597357. Rhea 40312, 40311; KEGG R04751; MetaNetX MNXR192172.
- (2E)-hexenoyl-CoA + H2O -> (S)-hydroxyhexanoyl-CoA in the peroxisome. (S)-Hydroxyhexanoyl-CoA hydro-lyase (EC 4.2.1.17), encoded by HADHA and EHHADH and ECI1 and ECI2. PMID 8012501, 8188243, 13295248. Rhea 30547; KEGG R04749; MetaNetX MNXR153431.
- (S)-hydroxyhexanoyl-CoA + NAD+ -> 3-oxohexanoyl-CoA + H+ + NADH in the peroxisome. (S)-hydroxyhexanoyl-CoA:NAD+ oxidoreductase (EC 1.1.1.35, 1.1.1.211), encoded by ACAA1 and EHHADH and HSD17B4. PMID 10231530, 10329704, 1550553, 1651711, 7150615, 8188243, 8687463, 9553139, 8687463. Rhea 31143; KEGG R04748; MetaNetX MNXR188200.
- 3-oxohexanoyl-CoA + CoA -> acetyl-CoA + butyryl-CoA in the peroxisome. butanoyl-CoA:acetyl-CoA C-butanoyltransferase (EC 2.3.1.16), encoded by ACAA1 and MYO5B. PMID 10806397, 1121274, 1679347, 1735445, 1979337, 2048733, 3194209, 6378901, 8241273, 1550553. Rhea 31111; KEGG R01177; MetaNetX MNXR152737.
- (S)-3-hydroxybutyryl-CoA + NAD+ -> acetoacetyl-CoA + H+ + NADH in the peroxisome. (S)-3-Hydroxybutanoyl-CoA:NAD+ oxidoreductase (EC 1.1.1.35, 1.1.1.211), encoded by ACAA1 and EHHADH and HSD17B4. PMID 10231530, 10329704, 1651711, 1735445, 6773478, 7150615, 8188243, 8687463, 9553139, 8687463, 10231530. Rhea 30799; KEGG R01975; MetaNetX MNXR189650.

Genes: ACOX3, ACOX1, HADHA, EHHADH, ECI1, ACAA1, HSD17B4, MYO5B, ECI2, SCP2

Subsystem: Beta oxidation of even-chain fatty acids (peroxisomal)